AGORA2 Streptococcus agalactiae SS1219: Urea cycle
Organism: Streptococcus agalactiae SS1219
5 reactions and 4 genes.

1. L-Glutamate 5-Semialdehyde Dehydratase (Spontaneous)
   L-Glutamate 5-semialdehyde -> 1-Pyrroline-5-carboxylate + H2O + H+  (cytosol)

2. Glycine Amidinotransferase, Cytosolic, EC 2.1.4.1
   L-arginine + Glycine <-> guanidinoacetic acid + Ornithine  (cytosol)
   Genes: GBS1219_RS05885 or fsa

3. ornithine carbamoyltransferase, EC 2.1.3.3
   Carbamoyl phosphate + Ornithine <-> L-citrulline + H+ + phosphate  (cytosol)
   Genes: 1265684.3.714_21.peg or 1265684.3.751_21.peg

4. Ornithine Decarboxylase, EC 4.1.1.17
   H+ + Ornithine -> CO2 + Putrescine  (cytosol)

5. Spermidine Synthase, EC 2.5.1.16
   S-Adenosylmethioninamine + Putrescine -> 5-Methylthioadenosine + H+ + Spermidine  (cytosol)

Genes: GBS1219_RS05885, fsa, 1265684.3.714_21.peg, 1265684.3.751_21.peg